GCF_916862475 (apachecolab/GEM-Generation-Pipeline): Fatty acid activation
Organism: an organism or community that the file does not name
3 reactions and 2 genes.
The model file names no subsystems; reactions are grouped by the subsystem or pathway that their identifiers have in BiGG, VMH, KEGG or MetaCyc, so a group may be only a fragment of its pathway.

- ATP + CoA + Hexadecanoate (n-C16:0) → AMP + Palmitoyl-CoA (n-C16:0CoA) + Diphosphate in the cytosol. Fatty acid  CoA ligase  hexadecanoate (EC 6.2.1.3), encoded by WP_056903332.1 or WP_228941293.1.
- ATP + CoA + Hexadecenoate (n-C16:1) → AMP + Hexadecenoyl-CoA (n-C16:1CoA) + Diphosphate in the cytosol. Fatty acid  CoA ligase  hexadecenoate, encoded by WP_056903332.1 or WP_228941293.1.
- ATP + CoA + Octadecenoate (n-C18:1) → AMP + Octadecenoyl-CoA (n-C18:1CoA) + Diphosphate in the cytosol. Fatty acid  CoA ligase  octadecenoate, encoded by WP_056903332.1 or WP_228941293.1.